metaCycRxns (SysBioChalmers/RAVEN): ppGpp biosynthesis
Organism: an organism or community that the file does not name
6 reactions.

1. GDP diphosphokinase, EC 2.7.6.5
   ATP + GDP -> AMP + Guanosine 3',5'-bis(diphosphate)

2. Guanosine-3',5'-bis(diphosphate) 3'-pyrophosphohydrolase, EC 3.1.7.2
   Guanosine 3',5'-bis(diphosphate) + H2O -> GDP + PPi + H+

3. ATP:nucleoside-diphosphate phosphatransferase, EC 2.7.4.6
   ATP + GDP -> ADP + GTP

4. ATP:GTP 3'-pyrophosphotransferase, EC 2.7.6.5
   ATP + GTP -> AMP + Guanosine 5'-triphosphate,3'-diphosphate

5. guanosine 3'-diphosphate 5'-triphosphate 3'-diphosphatase, EC 3.1.7.2
   Guanosine 5'-triphosphate,3'-diphosphate + H2O -> GTP + PPi + H+
   Evidence: PMID 365225

6. Guanosine 3'-diphosphate 5'-triphosphate 5'-phosphohydrolase, EC 3.6.1.40
   Guanosine 5'-triphosphate,3'-diphosphate + H2O -> Guanosine 3',5'-bis(diphosphate) + H+ + Phosphate